Tryptophan metabolism in Flavobacterium columnare ATCC 49512
Subsystem of KBase model GCF_000240075.2, a genome-scale metabolic model of Flavobacterium columnare ATCC 49512. It holds 5 reactions and 4 genes.
The model file names no subsystems; reactions are grouped by the subsystem or pathway that their identifiers have in BiGG, VMH, KEGG or MetaCyc, so a group may be only a fragment of its pathway.

1. L-Kynurenine,NADPH:oxygen oxidoreductase (3-hydroxylating), EC 1.14.13.9
   NADPH + O2 + H+ + L-Kynurenine → H2O + NADP + 3-Hydroxy-L-kynurenine  (cytosol)
   Genes: FCOL_RS03580

2. 3-Hydroxy-L-kynurenine hydrolase, EC 3.7.1.3
   H2O + 3-Hydroxy-L-kynurenine → L-Alanine + H+ + 3-Hydroxyanthranilate  (cytosol)
   Genes: FCOL_RS03560

3. 3-Hydroxyanthranilate:oxygen 3,4-oxidoreductase (decyclizing), EC 1.13.11.6
   O2 + 3-Hydroxyanthranilate → H+ + 2-Amino-3-carboxymuconate semialdehyde  (cytosol)
   Genes: FCOL_RS13425

4. rxn02989
   2-Amino-3-carboxymuconate semialdehyde → H2O + Quinolinate  (cytosol)
   Genes: FCOL_RS13425

5. L-tryptophan:oxygen 2,3-oxidoreductase (decyclizing), EC 1.13.11.11, 1.13.11.52
   O2 + L-Tryptophan → N-Formylkynurenine  (cytosol)
   Genes: FCOL_RS10270